Reactions with no subsystem in an organism or community that the file does not name (part 247 of 453)
Subsystem of ATLASmodel_new (apachecolab/GEM-Generation-Pipeline), a genome-scale metabolic model of an organism or community that the file does not name. It holds 133845 reactions.

67720. R59527
   4-Methylene-2-oxoglutarate + 1-Aminomethylphosphonic acid <=> 4-Methylene-L-glutamate + Formylphosphonate

67721. R59552
   2-Oxo-3-hydroxy-4-phosphobutanoate + 1-Aminomethylphosphonic acid <=> O-Phospho-4-hydroxy-L-threonine + Formylphosphonate

67722. R59557
   Adipate semialdehyde + 1-Aminomethylphosphonic acid <=> 6-Aminohexanoate + Formylphosphonate

67723. R59558
   2-Oxopentanoic acid + 1-Aminomethylphosphonic acid <=> D-Norvaline + Formylphosphonate

67724. R59586
   Clavulanate-9-aldehyde + 1-Aminomethylphosphonic acid <=> Clavaminic acid + Formylphosphonate

67725. R59634
   Aminoacetaldehyde + 1-Aminomethylphosphonic acid <=> Formylphosphonate + Ethylendiamine dihydroiodide

67726. R59639
   Acetophenone + 1-Aminomethylphosphonic acid <=> 1-Phenylethylamine + Formylphosphonate

67727. R59660
   3-Oxo-3-phenylpropanoate + 1-Aminomethylphosphonic acid <=> Formylphosphonate + L-beta-Phenylalanine

67728. R59684
   Benzoyl acetyl-CoA + 1-Aminomethylphosphonic acid <=> beta-Phenylalanoyl-CoA + Formylphosphonate

67729. R54539
   3,4-Dihydroxymandelaldehyde + beta-Phenylalanoyl-CoA <=> L-Noradrenaline + Benzoyl acetyl-CoA

67730. R54529
   L-Noradrenaline + Parapyruvate <=> 3,4-Dihydroxymandelaldehyde + 4-Hydroxy-4-methylglutamate

67731. R54531
   L-Noradrenaline + 2-Oxo-3-hydroxy-4-phosphobutanoate <=> 3,4-Dihydroxymandelaldehyde + O-Phospho-4-hydroxy-L-threonine

67732. R54536
   3,4-Dihydroxymandelaldehyde + L-beta-Phenylalanine <=> L-Noradrenaline + 3-Oxo-3-phenylpropanoate

67733. R54537
   L-Noradrenaline + 3-Methylbutanal <=> 3-Methylbutanamine + 3,4-Dihydroxymandelaldehyde

67734. R54637
   3-Methylbutanamine + Succinic aldehyde <=> 4-Aminobutyraldehyde + 3-Methylbutanal

67735. R54636
   Succinic aldehyde + L-beta-Phenylalanine <=> 4-Aminobutyraldehyde + 3-Oxo-3-phenylpropanoate

67736. R54638
   1-Phenylethylamine + Succinic aldehyde <=> 4-Aminobutyraldehyde + Acetophenone

67737. R54639
   beta-Phenylalanoyl-CoA + Succinic aldehyde <=> 4-Aminobutyraldehyde + Benzoyl acetyl-CoA

67738. R54641
   1-(p-Hydroxyphenyl)ethylamine + Succinic aldehyde <=> 4-Aminobutyraldehyde + 4'-Hydroxyacetophenone

67739. R56975
   (S)-Ureidoglycine + Succinic aldehyde <=> 4-Aminobutyraldehyde + Oxalureate

67740. R57228
   Primary diamine + Succinic aldehyde <=> Formamide + 4-Aminobutyraldehyde

67741. R54953
   Indole-3-acetaldehyde + Primary diamine <=> Tryptamine + Formamide

67742. R53136
   Indole-3-acetaldehyde + 1-(p-Hydroxyphenyl)ethylamine <=> Tryptamine + 4'-Hydroxyacetophenone

67743. R54952
   Indole-3-acetaldehyde + (S)-Ureidoglycine <=> Tryptamine + Oxalureate

67744. R130355
   H2O + L-Tryptophanamide <=> CO2 + Ammonia + Tryptamine

67745. R55473
   Oxomalonate + (S)-Ureidoglycine <=> Oxalureate + Aminomalonate

67746. R55707
   2-Oxoglutaramate + (S)-Ureidoglycine <=> L-Glutamine + Oxalureate

67747. R55708
   2-Oxoglutaramate + Primary diamine <=> L-Glutamine + Formamide

67748. R55474
   Oxomalonate + Primary diamine <=> Formamide + Aminomalonate

67749. R55711
   Mercaptopyruvate + Primary diamine <=> L-Cysteine + Formamide

67750. R55753
   Aromatic oxo acid + Primary diamine <=> Formamide + Aromatic amino acid

67751. R56147
   8-Amino-7-oxononanoate + Primary diamine <=> Formamide + 7,8-Diaminononanoate

67752. R56233
   5-Amino-2-oxopentanoic acid + Primary diamine <=> L-Ornithine + Formamide

67753. R56321
   L-Glutamate 5-semialdehyde + Primary diamine <=> L-Ornithine + Formamide

67754. R56324
   3-(4-Hydroxyphenyl)pyruvate + Primary diamine <=> L-Tyrosine + Formamide

67755. R56327
   4-Methylthio-2-oxobutanoic acid + Primary diamine <=> L-Methionine + Formamide

67756. R56494
   3,5-Diiodo-4-hydroxyphenylpyruvate + Primary diamine <=> Formamide + 3,5-Diiodo-L-tyrosine

67757. R56497
   N-Acetyl-L-glutamate 5-semialdehyde + Primary diamine <=> N-Acetylornithine + Formamide

67758. R56496
   N-Acetyl-L-glutamate 5-semialdehyde + (S)-Ureidoglycine <=> N-Acetylornithine + Oxalureate

67759. R131435
   N-Acetylornithine <=> CO2 + N-Acetylputrescine

67760. R56389
   (3S,5S)-3,5-Diaminohexanoate + N4-Acetylaminobutanal <=> N-Acetylputrescine + (S)-5-Amino-3-oxohexanoic acid

67761. R56951
   N-Acetylputrescine + 2-Oxopentanoic acid <=> D-Norvaline + N4-Acetylaminobutanal

67762. R56935
   D-Norvaline + 3-Iodo-4-hydroxyphenylpyruvate <=> 3-Iodo-L-tyrosine + 2-Oxopentanoic acid

67763. R57023
   (S)-Ureidoglycine + 3-Iodo-4-hydroxyphenylpyruvate <=> Oxalureate + 3-Iodo-L-tyrosine

67764. R57273
   Primary diamine + 3-Iodo-4-hydroxyphenylpyruvate <=> Formamide + 3-Iodo-L-tyrosine

67765. R57359
   beta-Alanyl-CoA + 3-Iodo-4-hydroxyphenylpyruvate <=> 3-Iodo-L-tyrosine + 3-Oxopropionyl-CoA

67766. R57431
   6-Aminohexanoate + 3-Iodo-4-hydroxyphenylpyruvate <=> 3-Iodo-L-tyrosine + Adipate semialdehyde

67767. R57501
   1-Phenylethylamine + 3-Iodo-4-hydroxyphenylpyruvate <=> 3-Iodo-L-tyrosine + Acetophenone

67768. R57569
   Triiodothyronine + 3-Iodo-4-hydroxyphenylpyruvate <=> 3-Iodo-L-tyrosine + 3,5,3'-Triiodothyropyruvate

67769. R57636
   (3R)-beta-Leucine + 3-Iodo-4-hydroxyphenylpyruvate <=> 3-Iodo-L-tyrosine + beta-Ketoisocaproate

67770. R57668
   3-Iodo-L-tyrosine + Glyoxal <=> 3-Iodo-4-hydroxyphenylpyruvate + Aminoacetaldehyde

67771. R57669
   3-Iodo-L-tyrosine + 3''-Deamino-3''-oxonicotianamine <=> 3-Iodo-4-hydroxyphenylpyruvate + Nicotianamine

67772. R57670
   3-Iodo-4-hydroxyphenylpyruvate + Amphetamine <=> 3-Iodo-L-tyrosine + Phenylacetone

67773. R57535
   3,5,3'-Triiodothyropyruvate + Amphetamine <=> Triiodothyronine + Phenylacetone

67774. R57603
   beta-Ketoisocaproate + Amphetamine <=> (3R)-beta-Leucine + Phenylacetone

67775. R57736
   3-Methylbutanal + Amphetamine <=> 3-Methylbutanamine + Phenylacetone

67776. R57802
   N4-Acetylaminobutanal + Amphetamine <=> N-Acetylputrescine + Phenylacetone

67777. R57866
   Amphetamine + 4-Methylaminobutanal <=> N-Methylputrescine + Phenylacetone

67778. R57929
   6-Acetamido-2-oxohexanoate + Amphetamine <=> N6-Acetyl-L-lysine + Phenylacetone

67779. R57991
   4-(2-Amino-3-hydroxyphenyl)-2,4-dioxobutanoate + Amphetamine <=> 3-Hydroxykynurenine + Phenylacetone

67780. R58104
   3-Phosphonopyruvate + Amphetamine <=> 2-Amino-3-phosphonopropanoate + Phenylacetone

67781. R58164
   4,5-Dioxopentanoate + Amphetamine <=> (S)-4-Amino-5-oxopentanoate + Phenylacetone

67782. R58224
   Phenylacetone + Butylamine <=> Methyl ethyl ketone + Amphetamine

67783. R57005
   (S)-Ureidoglycine + Methyl ethyl ketone <=> Oxalureate + Butylamine

67784. R57255
   Primary diamine + Methyl ethyl ketone <=> Formamide + Butylamine

67785. R57348
   3-Oxopropionyl-CoA + Butylamine <=> beta-Alanyl-CoA + Methyl ethyl ketone

67786. R56954
   beta-Alanyl-CoA + 2-Oxopentanoic acid <=> D-Norvaline + 3-Oxopropionyl-CoA

67787. R56936
   Dopamine + 2-Oxopentanoic acid <=> D-Norvaline + 3,4-Dihydroxyphenylacetaldehyde

67788. R56937
   D-Norvaline + S-(4-Bromophenyl)-mercaptopyruvate <=> S-(4-Bromophenyl)-L-cysteine + 2-Oxopentanoic acid

67789. R56027
   7,8-Diaminononanoate + S-(4-Bromophenyl)-mercaptopyruvate <=> 8-Amino-7-oxononanoate + S-(4-Bromophenyl)-L-cysteine

67790. R57027
   (S)-Ureidoglycine + S-(4-Bromophenyl)-mercaptopyruvate <=> Oxalureate + S-(4-Bromophenyl)-L-cysteine

67791. R57122
   2-Amino-4-oxopentanoic acid + S-(4-Bromophenyl)-mercaptopyruvate <=> Acetylpyruvate + S-(4-Bromophenyl)-L-cysteine

67792. R57121
   Acetylpyruvate + 6-Acetamido-3-aminohexanoate <=> 2-Amino-4-oxopentanoic acid + 6-Acetamido-3-oxohexanoate

67793. R57125
   2-Amino-4-oxopentanoic acid + N-Succinyl-2-L-amino-6-oxoheptanedioate <=> Acetylpyruvate + N-Succinyl-LL-2,6-diaminoheptanedioate

67794. R57126
   Acetylpyruvate + N6-Acetyl-LL-2,6-diaminoheptanedioate <=> 2-Amino-4-oxopentanoic acid + N-Acetyl-L-2-amino-6-oxopimelate

67795. R57127
   Acetylpyruvate + 2,5-Diaminohexanoate <=> 2-Amino-4-oxopentanoic acid + 2-Amino-5-oxohexanoate

67796. R57128
   Acetylpyruvate + N-Methylhistamine <=> 2-Amino-4-oxopentanoic acid + Methylimidazole acetaldehyde

67797. R57130
   Acetylpyruvate + 3-Methoxytyramine <=> 2-Amino-4-oxopentanoic acid + 3-Methoxy-4-hydroxyphenylacetaldehyde

67798. R57131
   Acetylpyruvate + L-Normetanephrine <=> 2-Amino-4-oxopentanoic acid + 3-Methoxy-4-hydroxyphenylglycolaldehyde

67799. R57132
   Acetylpyruvate + 3-Aminopropanal <=> 2-Amino-4-oxopentanoic acid + Malonaldehyde

67800. R56989
   (S)-Ureidoglycine + Malonaldehyde <=> Oxalureate + 3-Aminopropanal

67801. R55861
   1,3-Diaminopropane + 2-Aminomalonate semialdehyde <=> 3-Amino-L-alanine + 3-Aminopropanal

67802. R55309
   2-Aminomalonate semialdehyde + Vanillylamine <=> 4-Hydroxy-3-methoxy-benzaldehyde + 3-Amino-L-alanine

67803. R55495
   Oxomalonate + 3-Amino-L-alanine <=> Aminomalonate + 2-Aminomalonate semialdehyde

67804. R55434
   Oxomalonate + beta-Phenylalanoyl-CoA <=> Aminomalonate + Benzoyl acetyl-CoA

67805. R54945
   3-Sulfino-L-alanine + Benzoyl acetyl-CoA <=> 3-Sulfinylpyruvate + beta-Phenylalanoyl-CoA

67806. R55044
   5-Hydroxyindolepyruvate + beta-Phenylalanoyl-CoA <=> 5-Hydroxy-L-tryptophan + Benzoyl acetyl-CoA

67807. R55139
   4-Methylene-2-oxoglutarate + beta-Phenylalanoyl-CoA <=> 4-Methylene-L-glutamate + Benzoyl acetyl-CoA

67808. R55233
   L-2-Amino-6-oxoheptanedioate + beta-Phenylalanoyl-CoA <=> LL-2,6-Diaminoheptanedioate + Benzoyl acetyl-CoA

67809. R55424
   5-Hydroxyindoleacetaldehyde + beta-Phenylalanoyl-CoA <=> Serotonin + Benzoyl acetyl-CoA

67810. R55700
   (7R)-7-(5-Carboxy-5-oxopentanoyl)aminocephalosporinate + beta-Phenylalanoyl-CoA <=> Cephalosporin C + Benzoyl acetyl-CoA

67811. R55716
   Aromatic oxo acid + beta-Phenylalanoyl-CoA <=> Aromatic amino acid + Benzoyl acetyl-CoA

67812. R55884
   3-Aminopropanal + beta-Phenylalanoyl-CoA <=> 1,3-Diaminopropane + Benzoyl acetyl-CoA

67813. R55970
   3-Phosphonooxypyruvate + beta-Phenylalanoyl-CoA <=> O-Phospho-L-serine + Benzoyl acetyl-CoA

67814. R56055
   8-Amino-7-oxononanoate + beta-Phenylalanoyl-CoA <=> 7,8-Diaminononanoate + Benzoyl acetyl-CoA

67815. R56139
   3,5-Diiodo-4-hydroxyphenylpyruvate + beta-Phenylalanoyl-CoA <=> 3,5-Diiodo-L-tyrosine + Benzoyl acetyl-CoA

67816. R56225
   3-(Imidazol-4-yl)-2-oxopropyl phosphate + beta-Phenylalanoyl-CoA <=> L-Histidinol phosphate + Benzoyl acetyl-CoA

67817. R56403
   (S)-5-Amino-3-oxohexanoic acid + beta-Phenylalanoyl-CoA <=> (3S,5S)-3,5-Diaminohexanoate + Benzoyl acetyl-CoA

67818. R56387
   (3S,5S)-3,5-Diaminohexanoate + 4-(2-Amino-5-hydroxyphenyl)-2,4-dioxobutanoate <=> (S)-5-Amino-3-oxohexanoic acid + 5-Hydroxykynurenine

67819. R56388
   (3S,5S)-3,5-Diaminohexanoate + N-Succinyl-L-glutamate 5-semialdehyde <=> N2-Succinyl-L-ornithine + (S)-5-Amino-3-oxohexanoic acid

67820. R56950
   N2-Succinyl-L-ornithine + 2-Oxopentanoic acid <=> D-Norvaline + N-Succinyl-L-glutamate 5-semialdehyde

67821. R56938
   D-Norvaline + 3,5-Dibromo-4-hydroxyphenylpyruvate <=> 3,5-Dibromo-L-tyrosine + 2-Oxopentanoic acid

67822. R57028
   (S)-Ureidoglycine + 3,5-Dibromo-4-hydroxyphenylpyruvate <=> Oxalureate + 3,5-Dibromo-L-tyrosine

67823. R57278
   Primary diamine + 3,5-Dibromo-4-hydroxyphenylpyruvate <=> Formamide + 3,5-Dibromo-L-tyrosine

67824. R57362
   beta-Alanyl-CoA + 3,5-Dibromo-4-hydroxyphenylpyruvate <=> 3,5-Dibromo-L-tyrosine + 3-Oxopropionyl-CoA

67825. R57434
   6-Aminohexanoate + 3,5-Dibromo-4-hydroxyphenylpyruvate <=> 3,5-Dibromo-L-tyrosine + Adipate semialdehyde

67826. R57504
   1-Phenylethylamine + 3,5-Dibromo-4-hydroxyphenylpyruvate <=> 3,5-Dibromo-L-tyrosine + Acetophenone

67827. R57572
   3,5-Dibromo-L-tyrosine + 3,5,3'-Triiodothyropyruvate <=> Triiodothyronine + 3,5-Dibromo-4-hydroxyphenylpyruvate

67828. R57267
   Primary diamine + 3,5,3'-Triiodothyropyruvate <=> Formamide + Triiodothyronine

67829. R57356
   beta-Alanyl-CoA + 3,5,3'-Triiodothyropyruvate <=> Triiodothyronine + 3-Oxopropionyl-CoA

67830. R57428
   6-Aminohexanoate + 3,5,3'-Triiodothyropyruvate <=> Triiodothyronine + Adipate semialdehyde

67831. R57498
   1-Phenylethylamine + 3,5,3'-Triiodothyropyruvate <=> Triiodothyronine + Acetophenone

67832. R57533
   Triiodothyronine + Glyoxal <=> 3,5,3'-Triiodothyropyruvate + Aminoacetaldehyde

67833. R57538
   Triiodothyronine + Hydroxypyruvaldehyde phosphate <=> 3,5,3'-Triiodothyropyruvate + 3-Amino-2-oxopropyl phosphate

67834. R57541
   Triiodothyronine + Pyruvophenone <=> 3,5,3'-Triiodothyropyruvate + D-Cathinone

67835. R57548
   Triiodothyronine + Methylselenopyruvate <=> 3,5,3'-Triiodothyropyruvate + Se-Methyl-L-selenocysteine

67836. R57549
   3,5,3'-Triiodothyropyruvate + 3-Aminopropanal <=> Triiodothyronine + Malonaldehyde

67837. R57242
   Primary diamine + Malonaldehyde <=> Formamide + 3-Aminopropanal

67838. R55868
   1,3-Diaminopropane + 4-(2-Amino-5-hydroxyphenyl)-2,4-dioxobutanoate <=> 5-Hydroxykynurenine + 3-Aminopropanal

67839. R55512
   Oxomalonate + 5-Hydroxykynurenine <=> Aminomalonate + 4-(2-Amino-5-hydroxyphenyl)-2,4-dioxobutanoate

67840. R55605
   L-Norleucine + 4-(2-Amino-5-hydroxyphenyl)-2,4-dioxobutanoate <=> 2-Oxohexanoic acid + 5-Hydroxykynurenine

67841. R55684
   Cephalosporin C + 4-(2-Amino-5-hydroxyphenyl)-2,4-dioxobutanoate <=> (7R)-7-(5-Carboxy-5-oxopentanoyl)aminocephalosporinate + 5-Hydroxykynurenine

67842. R55654
   Cephalosporin C + 3-Phosphonopyruvate <=> (7R)-7-(5-Carboxy-5-oxopentanoyl)aminocephalosporinate + 2-Amino-3-phosphonopropanoate

67843. R55676
   3-Amino-L-alanine + (7R)-7-(5-Carboxy-5-oxopentanoyl)aminocephalosporinate <=> Cephalosporin C + 2-Aminomalonate semialdehyde

67844. R55687
   (7R)-7-(5-Carboxy-5-oxopentanoyl)aminocephalosporinate + 2,5-Diaminohexanoate <=> Cephalosporin C + 2-Amino-5-oxohexanoate

67845. R55784
   Aromatic oxo acid + 2,5-Diaminohexanoate <=> Aromatic amino acid + 2-Amino-5-oxohexanoate

67846. R55871
   2,5-Diaminohexanoate + 3-Aminopropanal <=> 1,3-Diaminopropane + 2-Amino-5-oxohexanoate

67847. R55957
   3-Phosphonooxypyruvate + 2,5-Diaminohexanoate <=> O-Phospho-L-serine + 2-Amino-5-oxohexanoate

67848. R56042
   7,8-Diaminononanoate + 2-Amino-5-oxohexanoate <=> 8-Amino-7-oxononanoate + 2,5-Diaminohexanoate

67849. R56126
   3,5-Diiodo-4-hydroxyphenylpyruvate + 2,5-Diaminohexanoate <=> 3,5-Diiodo-L-tyrosine + 2-Amino-5-oxohexanoate

67850. R56390
   (3S,5S)-3,5-Diaminohexanoate + 2-Amino-5-oxohexanoate <=> (S)-5-Amino-3-oxohexanoic acid + 2,5-Diaminohexanoate

67851. R56391
   (3S,5S)-3,5-Diaminohexanoate + Methylimidazole acetaldehyde <=> (S)-5-Amino-3-oxohexanoic acid + N-Methylhistamine

67852. R56393
   (3S,5S)-3,5-Diaminohexanoate + Methyloxaloacetate <=> L-threo-3-Methylaspartate + (S)-5-Amino-3-oxohexanoic acid

67853. R56955
   D-Norvaline + Methyloxaloacetate <=> L-threo-3-Methylaspartate + 2-Oxopentanoic acid

67854. R57054
   (S)-Ureidoglycine + Methyloxaloacetate <=> Oxalureate + L-threo-3-Methylaspartate

67855. R57304
   Primary diamine + Methyloxaloacetate <=> Formamide + L-threo-3-Methylaspartate

67856. R57378
   beta-Alanyl-CoA + Methyloxaloacetate <=> L-threo-3-Methylaspartate + 3-Oxopropionyl-CoA

67857. R57450
   6-Aminohexanoate + Methyloxaloacetate <=> L-threo-3-Methylaspartate + Adipate semialdehyde

67858. R57520
   1-Phenylethylamine + Methyloxaloacetate <=> L-threo-3-Methylaspartate + Acetophenone

67859. R57588
   Triiodothyronine + Methyloxaloacetate <=> L-threo-3-Methylaspartate + 3,5,3'-Triiodothyropyruvate

67860. R57655
   (3R)-beta-Leucine + Methyloxaloacetate <=> beta-Ketoisocaproate + L-threo-3-Methylaspartate

67861. R57018
   (S)-Ureidoglycine + beta-Ketoisocaproate <=> Oxalureate + (3R)-beta-Leucine

67862. R57268
   Primary diamine + beta-Ketoisocaproate <=> Formamide + (3R)-beta-Leucine

67863. R57357
   (3R)-beta-Leucine + 3-Oxopropionyl-CoA <=> beta-Alanyl-CoA + beta-Ketoisocaproate

67864. R57053
   (S)-Ureidoglycine + 3-Oxopropionyl-CoA <=> Oxalureate + beta-Alanyl-CoA

67865. R57303
   Primary diamine + 3-Oxopropionyl-CoA <=> Formamide + beta-Alanyl-CoA

67866. R57322
   beta-Alanyl-CoA + Glyoxal <=> 3-Oxopropionyl-CoA + Aminoacetaldehyde

67867. R57327
   beta-Alanyl-CoA + Hydroxypyruvaldehyde phosphate <=> 3-Oxopropionyl-CoA + 3-Amino-2-oxopropyl phosphate

67868. R57330
   beta-Alanyl-CoA + Pyruvophenone <=> 3-Oxopropionyl-CoA + D-Cathinone

67869. R57337
   beta-Alanyl-CoA + Methylselenopyruvate <=> Se-Methyl-L-selenocysteine + 3-Oxopropionyl-CoA

67870. R57241
   Primary diamine + Methylselenopyruvate <=> Formamide + Se-Methyl-L-selenocysteine

67871. R57409
   6-Aminohexanoate + Methylselenopyruvate <=> Se-Methyl-L-selenocysteine + Adipate semialdehyde

67872. R57479
   1-Phenylethylamine + Methylselenopyruvate <=> Se-Methyl-L-selenocysteine + Acetophenone

67873. R57616
   (3R)-beta-Leucine + Methylselenopyruvate <=> beta-Ketoisocaproate + Se-Methyl-L-selenocysteine

67874. R57429
   (3R)-beta-Leucine + Adipate semialdehyde <=> 6-Aminohexanoate + beta-Ketoisocaproate

67875. R56396
   (3S,5S)-3,5-Diaminohexanoate + Adipate semialdehyde <=> 6-Aminohexanoate + (S)-5-Amino-3-oxohexanoic acid

67876. R56958
   6-Aminohexanoate + 2-Oxopentanoic acid <=> D-Norvaline + Adipate semialdehyde

67877. R56939
   D-Norvaline + 3,5-Dinitro-4-hydroxyphenylpyruvate <=> 3,5-Dinitro-L-tyrosine + 2-Oxopentanoic acid

67878. R57029
   (S)-Ureidoglycine + 3,5-Dinitro-4-hydroxyphenylpyruvate <=> Oxalureate + 3,5-Dinitro-L-tyrosine

67879. R57279
   Primary diamine + 3,5-Dinitro-4-hydroxyphenylpyruvate <=> Formamide + 3,5-Dinitro-L-tyrosine

67880. R57363
   beta-Alanyl-CoA + 3,5-Dinitro-4-hydroxyphenylpyruvate <=> 3,5-Dinitro-L-tyrosine + 3-Oxopropionyl-CoA

67881. R57435
   6-Aminohexanoate + 3,5-Dinitro-4-hydroxyphenylpyruvate <=> 3,5-Dinitro-L-tyrosine + Adipate semialdehyde

67882. R57505
   1-Phenylethylamine + 3,5-Dinitro-4-hydroxyphenylpyruvate <=> 3,5-Dinitro-L-tyrosine + Acetophenone

67883. R57573
   Triiodothyronine + 3,5-Dinitro-4-hydroxyphenylpyruvate <=> 3,5-Dinitro-L-tyrosine + 3,5,3'-Triiodothyropyruvate

67884. R57640
   (3R)-beta-Leucine + 3,5-Dinitro-4-hydroxyphenylpyruvate <=> 3,5-Dinitro-L-tyrosine + beta-Ketoisocaproate

67885. R57706
   3-Iodo-L-tyrosine + 3,5-Dinitro-4-hydroxyphenylpyruvate <=> 3,5-Dinitro-L-tyrosine + 3-Iodo-4-hydroxyphenylpyruvate

67886. R57772
   3-Methylbutanamine + 3,5-Dinitro-4-hydroxyphenylpyruvate <=> 3,5-Dinitro-L-tyrosine + 3-Methylbutanal

67887. R57838
   N-Acetylputrescine + 3,5-Dinitro-4-hydroxyphenylpyruvate <=> 3,5-Dinitro-L-tyrosine + N4-Acetylaminobutanal

67888. R57902
   N-Methylputrescine + 3,5-Dinitro-4-hydroxyphenylpyruvate <=> 3,5-Dinitro-L-tyrosine + 4-Methylaminobutanal

67889. R57965
   N6-Acetyl-L-lysine + 3,5-Dinitro-4-hydroxyphenylpyruvate <=> 3,5-Dinitro-L-tyrosine + 6-Acetamido-2-oxohexanoate

67890. R58027
   3-Hydroxykynurenine + 3,5-Dinitro-4-hydroxyphenylpyruvate <=> 3,5-Dinitro-L-tyrosine + 4-(2-Amino-3-hydroxyphenyl)-2,4-dioxobutanoate

67891. R58079
   3-Phosphonopyruvate + 3,5-Dinitro-L-tyrosine <=> 3,5-Dinitro-4-hydroxyphenylpyruvate + 2-Amino-3-phosphonopropanoate

67892. R58139
   4,5-Dioxopentanoate + 3,5-Dinitro-L-tyrosine <=> (S)-4-Amino-5-oxopentanoate + 3,5-Dinitro-4-hydroxyphenylpyruvate

67893. R57253
   Primary diamine + 4,5-Dioxopentanoate <=> Formamide + (S)-4-Amino-5-oxopentanoate

67894. R57347
   beta-Alanyl-CoA + 4,5-Dioxopentanoate <=> (S)-4-Amino-5-oxopentanoate + 3-Oxopropionyl-CoA

67895. R57419
   6-Aminohexanoate + 4,5-Dioxopentanoate <=> (S)-4-Amino-5-oxopentanoate + Adipate semialdehyde

67896. R57489
   1-Phenylethylamine + 4,5-Dioxopentanoate <=> (S)-4-Amino-5-oxopentanoate + Acetophenone

67897. R57558
   Triiodothyronine + 4,5-Dioxopentanoate <=> (S)-4-Amino-5-oxopentanoate + 3,5,3'-Triiodothyropyruvate

67898. R57626
   (3R)-beta-Leucine + 4,5-Dioxopentanoate <=> beta-Ketoisocaproate + (S)-4-Amino-5-oxopentanoate

67899. R57499
   1-Phenylethylamine + beta-Ketoisocaproate <=> (3R)-beta-Leucine + Acetophenone

67900. R57567
   (3R)-beta-Leucine + 3,5,3'-Triiodothyropyruvate <=> Triiodothyronine + beta-Ketoisocaproate

67901. R57550
   Triiodothyronine + LysW-gamma-L-alpha-aminoadipate 6-semialdehyde <=> 3,5,3'-Triiodothyropyruvate + LysW-gamma-L-lysine

67902. R57243
   Primary diamine + LysW-gamma-L-alpha-aminoadipate 6-semialdehyde <=> Formamide + LysW-gamma-L-lysine

67903. R57339
   beta-Alanyl-CoA + LysW-gamma-L-alpha-aminoadipate 6-semialdehyde <=> 3-Oxopropionyl-CoA + LysW-gamma-L-lysine

67904. R57411
   6-Aminohexanoate + LysW-gamma-L-alpha-aminoadipate 6-semialdehyde <=> Adipate semialdehyde + LysW-gamma-L-lysine

67905. R57481
   1-Phenylethylamine + LysW-gamma-L-alpha-aminoadipate 6-semialdehyde <=> Acetophenone + LysW-gamma-L-lysine

67906. R57618
   (3R)-beta-Leucine + LysW-gamma-L-alpha-aminoadipate 6-semialdehyde <=> beta-Ketoisocaproate + LysW-gamma-L-lysine

67907. R57685
   3-Iodo-L-tyrosine + LysW-gamma-L-alpha-aminoadipate 6-semialdehyde <=> 3-Iodo-4-hydroxyphenylpyruvate + LysW-gamma-L-lysine

67908. R57751
   3-Methylbutanamine + LysW-gamma-L-alpha-aminoadipate 6-semialdehyde <=> 3-Methylbutanal + LysW-gamma-L-lysine

67909. R57817
   N-Acetylputrescine + LysW-gamma-L-alpha-aminoadipate 6-semialdehyde <=> N4-Acetylaminobutanal + LysW-gamma-L-lysine

67910. R57881
   N-Methylputrescine + LysW-gamma-L-alpha-aminoadipate 6-semialdehyde <=> 4-Methylaminobutanal + LysW-gamma-L-lysine

67911. R57944
   N6-Acetyl-L-lysine + LysW-gamma-L-alpha-aminoadipate 6-semialdehyde <=> 6-Acetamido-2-oxohexanoate + LysW-gamma-L-lysine

67912. R58006
   3-Hydroxykynurenine + LysW-gamma-L-alpha-aminoadipate 6-semialdehyde <=> 4-(2-Amino-3-hydroxyphenyl)-2,4-dioxobutanoate + LysW-gamma-L-lysine

67913. R58065
   3-Phosphonopyruvate + LysW-gamma-L-lysine <=> 2-Amino-3-phosphonopropanoate + LysW-gamma-L-alpha-aminoadipate 6-semialdehyde

67914. R58126
   4,5-Dioxopentanoate + LysW-gamma-L-lysine <=> (S)-4-Amino-5-oxopentanoate + LysW-gamma-L-alpha-aminoadipate 6-semialdehyde

67915. R58186
   Methyl ethyl ketone + LysW-gamma-L-lysine <=> Butylamine + LysW-gamma-L-alpha-aminoadipate 6-semialdehyde

67916. R57420
   Adipate semialdehyde + Butylamine <=> 6-Aminohexanoate + Methyl ethyl ketone

67917. R57058
   (S)-Ureidoglycine + Adipate semialdehyde <=> Oxalureate + 6-Aminohexanoate

67918. R57308
   Primary diamine + Adipate semialdehyde <=> Formamide + 6-Aminohexanoate

67919. R57381
   beta-Alanyl-CoA + Adipate semialdehyde <=> 6-Aminohexanoate + 3-Oxopropionyl-CoA

67920. R57394
   6-Aminohexanoate + Glyoxal <=> Adipate semialdehyde + Aminoacetaldehyde

67921. R57399
   6-Aminohexanoate + Hydroxypyruvaldehyde phosphate <=> Adipate semialdehyde + 3-Amino-2-oxopropyl phosphate

67922. R57402
   6-Aminohexanoate + Pyruvophenone <=> Adipate semialdehyde + D-Cathinone

67923. R57410
   3-Aminopropanal + Adipate semialdehyde <=> 6-Aminohexanoate + Malonaldehyde

67924. R57338
   beta-Alanyl-CoA + Malonaldehyde <=> 3-Aminopropanal + 3-Oxopropionyl-CoA

67925. R55872
   1,3-Diaminopropane + Methylimidazole acetaldehyde <=> N-Methylhistamine + 3-Aminopropanal

67926. R55688
   (7R)-7-(5-Carboxy-5-oxopentanoyl)aminocephalosporinate + N-Methylhistamine <=> Cephalosporin C + Methylimidazole acetaldehyde

67927. R55785
   Aromatic oxo acid + N-Methylhistamine <=> Aromatic amino acid + Methylimidazole acetaldehyde

67928. R55958
   3-Phosphonooxypyruvate + N-Methylhistamine <=> O-Phospho-L-serine + Methylimidazole acetaldehyde

67929. R56043
   7,8-Diaminononanoate + Methylimidazole acetaldehyde <=> 8-Amino-7-oxononanoate + N-Methylhistamine

67930. R56127
   3,5-Diiodo-4-hydroxyphenylpyruvate + N-Methylhistamine <=> 3,5-Diiodo-L-tyrosine + Methylimidazole acetaldehyde

67931. R56953
   N-Methylhistamine + 2-Oxopentanoic acid <=> D-Norvaline + Methylimidazole acetaldehyde

67932. R56940
   3,5-Dichloro-L-tyrosine + 2-Oxopentanoic acid <=> D-Norvaline + 3,5-Dichloro-4-hydroxyphenylpyruvate

67933. R56941
   D-Norvaline + N-Succinyl-2-L-amino-6-oxoheptanedioate <=> N-Succinyl-LL-2,6-diaminoheptanedioate + 2-Oxopentanoic acid

67934. R56031
   7,8-Diaminononanoate + N-Succinyl-2-L-amino-6-oxoheptanedioate <=> 8-Amino-7-oxononanoate + N-Succinyl-LL-2,6-diaminoheptanedioate

67935. R57032
   (S)-Ureidoglycine + N-Succinyl-2-L-amino-6-oxoheptanedioate <=> Oxalureate + N-Succinyl-LL-2,6-diaminoheptanedioate

67936. R57282
   Primary diamine + N-Succinyl-2-L-amino-6-oxoheptanedioate <=> Formamide + N-Succinyl-LL-2,6-diaminoheptanedioate

67937. R57365
   beta-Alanyl-CoA + N-Succinyl-2-L-amino-6-oxoheptanedioate <=> N-Succinyl-LL-2,6-diaminoheptanedioate + 3-Oxopropionyl-CoA

67938. R57437
   6-Aminohexanoate + N-Succinyl-2-L-amino-6-oxoheptanedioate <=> N-Succinyl-LL-2,6-diaminoheptanedioate + Adipate semialdehyde

67939. R57507
   1-Phenylethylamine + N-Succinyl-2-L-amino-6-oxoheptanedioate <=> N-Succinyl-LL-2,6-diaminoheptanedioate + Acetophenone

67940. R57575
   Triiodothyronine + N-Succinyl-2-L-amino-6-oxoheptanedioate <=> 3,5,3'-Triiodothyropyruvate + N-Succinyl-LL-2,6-diaminoheptanedioate

67941. R57556
   Triiodothyronine + LysW-L-glutamate 5-semialdehyde <=> 3,5,3'-Triiodothyropyruvate + LysW-L-ornithine

67942. R57249
   Primary diamine + LysW-L-glutamate 5-semialdehyde <=> Formamide + LysW-L-ornithine

67943. R57345
   beta-Alanyl-CoA + LysW-L-glutamate 5-semialdehyde <=> 3-Oxopropionyl-CoA + LysW-L-ornithine

67944. R57417
   6-Aminohexanoate + LysW-L-glutamate 5-semialdehyde <=> Adipate semialdehyde + LysW-L-ornithine

67945. R57487
   1-Phenylethylamine + LysW-L-glutamate 5-semialdehyde <=> Acetophenone + LysW-L-ornithine

67946. R57624
   (3R)-beta-Leucine + LysW-L-glutamate 5-semialdehyde <=> beta-Ketoisocaproate + LysW-L-ornithine

67947. R57691
   3-Iodo-L-tyrosine + LysW-L-glutamate 5-semialdehyde <=> 3-Iodo-4-hydroxyphenylpyruvate + LysW-L-ornithine

67948. R57757
   3-Methylbutanamine + LysW-L-glutamate 5-semialdehyde <=> 3-Methylbutanal + LysW-L-ornithine

67949. R57823
   N-Acetylputrescine + LysW-L-glutamate 5-semialdehyde <=> N4-Acetylaminobutanal + LysW-L-ornithine

67950. R57887
   N-Methylputrescine + LysW-L-glutamate 5-semialdehyde <=> 4-Methylaminobutanal + LysW-L-ornithine

67951. R57950
   N6-Acetyl-L-lysine + LysW-L-glutamate 5-semialdehyde <=> 6-Acetamido-2-oxohexanoate + LysW-L-ornithine

67952. R58012
   3-Hydroxykynurenine + LysW-L-glutamate 5-semialdehyde <=> 4-(2-Amino-3-hydroxyphenyl)-2,4-dioxobutanoate + LysW-L-ornithine

67953. R58071
   3-Phosphonopyruvate + LysW-L-ornithine <=> 2-Amino-3-phosphonopropanoate + LysW-L-glutamate 5-semialdehyde

67954. R58132
   4,5-Dioxopentanoate + LysW-L-ornithine <=> (S)-4-Amino-5-oxopentanoate + LysW-L-glutamate 5-semialdehyde

67955. R58192
   Methyl ethyl ketone + LysW-L-ornithine <=> Butylamine + LysW-L-glutamate 5-semialdehyde

67956. R57490
   1-Phenylethylamine + Methyl ethyl ketone <=> Acetophenone + Butylamine

67957. R57559
   3,5,3'-Triiodothyropyruvate + Butylamine <=> Triiodothyronine + Methyl ethyl ketone

67958. R57557
   3,5,3'-Triiodothyropyruvate + 2-Amino-3-phosphonopropanoate <=> Triiodothyronine + 3-Phosphonopyruvate

67959. R57560
   2-Aminoethylphosphonate + 3,5,3'-Triiodothyropyruvate <=> Triiodothyronine + Phosphonoacetaldehyde

67960. R57561
   Triiodothyronine + 2-Hydroxy-3-oxosuccinate <=> 3,5,3'-Triiodothyropyruvate + erythro-3-Hydroxy-Ls-aspartate

67961. R57562
   D-4-Hydroxyphenylglycine + 3,5,3'-Triiodothyropyruvate <=> Triiodothyronine + 4-Hydroxyphenylglyoxylate

67962. R57563
   Triiodothyronine + N-Methyl-2-oxoglutaramate <=> N5-Methyl-L-glutamine + 3,5,3'-Triiodothyropyruvate

67963. R57260
   Primary diamine + N-Methyl-2-oxoglutaramate <=> Formamide + N5-Methyl-L-glutamine

67964. R57352
   beta-Alanyl-CoA + N-Methyl-2-oxoglutaramate <=> N5-Methyl-L-glutamine + 3-Oxopropionyl-CoA

67965. R57424
   6-Aminohexanoate + N-Methyl-2-oxoglutaramate <=> N5-Methyl-L-glutamine + Adipate semialdehyde

67966. R57494
   1-Phenylethylamine + N-Methyl-2-oxoglutaramate <=> N5-Methyl-L-glutamine + Acetophenone

67967. R57631
   (3R)-beta-Leucine + N-Methyl-2-oxoglutaramate <=> N5-Methyl-L-glutamine + beta-Ketoisocaproate

67968. R57698
   N5-Methyl-L-glutamine + 3-Iodo-4-hydroxyphenylpyruvate <=> 3-Iodo-L-tyrosine + N-Methyl-2-oxoglutaramate

67969. R57673
   3-Iodo-L-tyrosine + Hydroxypyruvaldehyde phosphate <=> 3-Iodo-4-hydroxyphenylpyruvate + 3-Amino-2-oxopropyl phosphate

67970. R57676
   3-Iodo-4-hydroxyphenylpyruvate + D-Cathinone <=> 3-Iodo-L-tyrosine + Pyruvophenone

67971. R53801
   5-Amino-2-oxopentanoic acid + Pyruvophenone <=> 2,5-Dioxopentanoate + D-Cathinone

67972. R53807
   5-Amino-2-oxopentanoic acid + Hydroxypyruvaldehyde phosphate <=> 2,5-Dioxopentanoate + 3-Amino-2-oxopropyl phosphate

67973. R131271
   2,5-Dioxopentanoate <=> CO2 + Succinic aldehyde

67974. R59740
   1-Aminomethylphosphonic acid + Succinic aldehyde <=> 4-Aminobutyraldehyde + Formylphosphonate

67975. R59689
   3-Methylbutanal + 1-Aminomethylphosphonic acid <=> 3-Methylbutanamine + Formylphosphonate

67976. R59733
   4'-Hydroxyacetophenone + 1-Aminomethylphosphonic acid <=> 1-(p-Hydroxyphenyl)ethylamine + Formylphosphonate

67977. R59734
   4-Methylaminobutanal + 1-Aminomethylphosphonic acid <=> N-Methylputrescine + Formylphosphonate

67978. R59735
   1-Aminomethylphosphonic acid + Glyoxal <=> Aminoacetaldehyde + Formylphosphonate

67979. R59736
   1-Aminomethylphosphonic acid + 3''-Deamino-3''-oxonicotianamine <=> Nicotianamine + Formylphosphonate

67980. R59737
   1-Aminomethylphosphonic acid + Phenylacetone <=> Amphetamine + Formylphosphonate

67981. R59738
   1-Aminomethylphosphonic acid + gamma-Glutamyl-gamma-aminobutyraldehyde <=> gamma-L-Glutamylputrescine + Formylphosphonate

67982. R59712
   gamma-L-Glutamylputrescine + Pyruvophenone <=> D-Cathinone + gamma-Glutamyl-gamma-aminobutyraldehyde

67983. R59767
   gamma-L-Glutamylputrescine + Hydroxypyruvaldehyde phosphate <=> 3-Amino-2-oxopropyl phosphate + gamma-Glutamyl-gamma-aminobutyraldehyde

67984. R59787
   3,5-Dihydroxy-phenylglycine + gamma-Glutamyl-gamma-aminobutyraldehyde <=> 3,5-Dihydroxyphenylglyoxylate + gamma-L-Glutamylputrescine

67985. R56491
   6-Phospho-2-dehydro-D-gluconate + 3,5-Dihydroxy-phenylglycine <=> 3,5-Dihydroxyphenylglyoxylate + 6-Phospho-D-glucosaminate

67986. R56817
   3,5-Dihydroxy-phenylglycine + 6'''-Deamino-6'''-oxoneomycin C <=> Neomycin B + 3,5-Dihydroxyphenylglyoxylate

67987. R56894
   (S)-5-Amino-3-oxohexanoic acid + 3,5-Dihydroxyphenylglyoxylate <=> Triacetate + 3,5-Dihydroxy-phenylglycine

67988. R56888
   (S)-5-Amino-3-oxohexanoic acid + Glyoxal <=> Triacetate + Aminoacetaldehyde

67989. R56890
   (S)-5-Amino-3-oxohexanoic acid + Pyruvophenone <=> Triacetate + D-Cathinone

67990. R56893
   (S)-5-Amino-3-oxohexanoic acid + Hydroxypyruvaldehyde phosphate <=> Triacetate + 3-Amino-2-oxopropyl phosphate

67991. R130901
   H2O + Triacetate <=> Acetate + Acetoacetate

67992. R119161
   Acetoacetate + (25S)-3-Oxocholest-4-en-26-oyl-CoA <=> Acetoacetyl-CoA + (25S)-3-Oxocholest-4-en-26-oate

67993. R118799
   (S)-Malate + (25S)-3-Oxocholest-4-en-26-oyl-CoA <=> L-Malyl-CoA + (25S)-3-Oxocholest-4-en-26-oate

67994. R119014
   Citrate + (25S)-3-Oxocholest-4-en-26-oyl-CoA <=> (3S)-Citryl-CoA + (25S)-3-Oxocholest-4-en-26-oate

67995. R119329
   (S)-Lactate + (25S)-3-Oxocholest-4-en-26-oyl-CoA <=> Lactoyl-CoA + (25S)-3-Oxocholest-4-en-26-oate

67996. R119443
   Arachidonate + (25S)-3-Oxocholest-4-en-26-oyl-CoA <=> Arachidonyl-CoA + (25S)-3-Oxocholest-4-en-26-oate

67997. R119555
   3-Oxopropanoate + (25S)-3-Oxocholest-4-en-26-oyl-CoA <=> 3-Oxopropionyl-CoA + (25S)-3-Oxocholest-4-en-26-oate

67998. R119649
   p-Coumaroyl-CoA + (25S)-3-Oxocholest-4-en-26-oate <=> 4-Coumarate + (25S)-3-Oxocholest-4-en-26-oyl-CoA

67999. R119940
   Oxalyl-CoA + (25S)-3-Oxocholest-4-en-26-oate <=> Oxalate + (25S)-3-Oxocholest-4-en-26-oyl-CoA

68000. R120050
   L-Carnitine + (25S)-3-Oxocholest-4-en-26-oyl-CoA <=> L-Carnitinyl-CoA + (25S)-3-Oxocholest-4-en-26-oate

68001. R120043
   L-Carnitine + Sulfoacetyl-CoA <=> Sulfoacetate + L-Carnitinyl-CoA

68002. R120014
   Oxalyl-CoA + Sulfoacetate <=> Oxalate + Sulfoacetyl-CoA

68003. R120255
   4-Aminobutanoyl-CoA + Sulfoacetate <=> 4-Aminobutanoate + Sulfoacetyl-CoA

68004. R120379
   Long-chain carboxylate + Sulfoacetyl-CoA <=> Sulfoacetate + Short-chain acyl-CoA

68005. R120544
   (S)-3-Hydroxy-3-methylglutaryl-CoA + Sulfoacetate <=> 3-Hydroxy-3-methylglutarate + Sulfoacetyl-CoA

68006. R120679
   Feruloyl-CoA + Sulfoacetate <=> Ferulate + Sulfoacetyl-CoA

68007. R120649
   Feruloyl-CoA + 3alpha,7alpha-Dihydroxy-5beta-cholestanate <=> Ferulate + (25R)-3alpha,7alpha-Dihydroxy-5beta-cholestanoyl-CoA

68008. R120650
   Feruloyl-CoA + 3alpha,7alpha,12alpha-Trihydroxy-5beta-cholestanoate <=> Ferulate + 3alpha,7alpha,12alpha-Trihydroxy-5beta-cholestanoyl-CoA

68009. R120651
   Feruloyl-CoA + 8-[(1R,2R)-3-Oxo-2-{(Z)-pent-2-enyl}cyclopentyl]octanoate <=> Ferulate + OPC8-CoA

68010. R120652
   Feruloyl-CoA + Phenyllactate <=> Ferulate + (R)-Phenyllactyl-CoA

68011. R120653
   Feruloyl-CoA + L-threo-3-Methylmalate <=> Ferulate + L-erythro-3-Methylmalyl-CoA

68012. R120654
   Feruloyl-CoA + Adipate <=> Ferulate + Adipyl-CoA

68013. R120219
   4-Aminobutanoyl-CoA + Adipate <=> 4-Aminobutanoate + Adipyl-CoA

68014. R120352
   Long-chain carboxylate + Adipyl-CoA <=> Adipate + Short-chain acyl-CoA

68015. R119324
   (S)-Lactate + Short-chain acyl-CoA <=> Long-chain carboxylate + Lactoyl-CoA

68016. R119273
   Acyl-[acyl-carrier protein] + Lipoate <=> Long-chain carboxylate + Lipoyl-[acp]

68017. R119730
   Butanoic acid + Lipoyl-[acp] <=> Lipoate + Butyryl-[acp]

68018. R119236
   Acetoacetate + Butyryl-[acp] <=> Butanoic acid + Acetoacetyl-[acp]

68019. R118730
   Butanoic acid + (3R)-3-Isopropenyl-6-oxoheptanoyl-CoA <=> Butanoyl-CoA + (3R)-3-Isopropenyl-6-oxoheptanoate

68020. R119650
   p-Coumaroyl-CoA + Butanoic acid <=> Butanoyl-CoA + 4-Coumarate

68021. R119727
   Butanoic acid + Phenylglyoxylyl-CoA <=> Butanoyl-CoA + alpha-Oxo-benzeneacetic acid

68022. R119740
   Butanoic acid + 2-Oxoglutaryl-CoA <=> 2-Oxoglutarate + Butanoyl-CoA

68023. R119741
   Butanoic acid + (E)-4-(Trimethylammonio)but-2-enoyl-CoA <=> Butanoyl-CoA + (E)-4-(Trimethylammonio)but-2-enoate

68024. R119742
   Butanoic acid + Oxalyl-CoA <=> Butanoyl-CoA + Oxalate

68025. R119745
   Butanoic acid + Sinapoyl-CoA <=> Butanoyl-CoA + Sinapate

68026. R119746
   Butanoic acid + Cinnamoyl-CoA <=> Butanoyl-CoA + trans-Cinnamate

68027. R119747
   Butanoic acid + 2,3-Dehydroacyl-CoA <=> Butanoyl-CoA + 2,3-Ene acid

68028. R119751
   Butanoic acid + Propenoyl-CoA <=> Butanoyl-CoA + Acrylic acid

68029. R119757
   Butanoic acid + Glutaconyl-1-CoA <=> Butanoyl-CoA + (E)-Glutaconate

68030. R119758
   Butanoic acid + 2-Methylbut-2-enoyl-CoA <=> Butanoyl-CoA + Tiglic acid

68031. R119763
   Butanoic acid + 3alpha,7alpha-Dihydroxy-5beta-cholestanoyl-CoA <=> Butanoyl-CoA + 3alpha,7alpha-Dihydroxy-5beta-cholestanate

68032. R119775
   Butanoic acid + trans-2-Methyl-5-isopropylhexa-2,5-dienoyl-CoA <=> Butanoyl-CoA + trans-2-Methyl-5-isopropylhexa-2,5-dienoic acid

68033. R119776
   Butanoic acid + 5-Hydroxyferuloyl-CoA <=> Butanoyl-CoA + 5-Hydroxyferulic acid methyl ester

68034. R127282
   CoA|CoenzymeA|CoA-SH| + Butanoic acid <=> H2O + Butanoyl-CoA

68035. R131442
   Glutaryl-CoA <=> CO2 + Butanoyl-CoA

68036. R133663
   Butanoyl-CoA <=> 2-Methylpropanoyl-CoA

68037. R118243
   Malonate + 2-Methylpropanoyl-CoA <=> Malonyl-CoA + 2-Methylpropanoate

68038. R117988
   Succinate + S-(2-Methylpropanoyl)-dihydrolipoamide <=> S-Succinyldihydrolipoamide + 2-Methylpropanoate

68039. R117991
   Succinate + S-(2-Methylbutanoyl)-dihydrolipoamide <=> S-Succinyldihydrolipoamide + 2-Methylbutyrate

68040. R127311
   Succinate + Dihydrolipoamide <=> H2O + S-Succinyldihydrolipoamide

68041. R133911
   Diphosphate + AMP + S-Succinyldihydrolipoamide <=> ATP + Succinate + Dihydrolipoamide

68042. R117971
   Succinate + beta-Alanyl-CoA <=> Succinyl-CoA + beta-Alanine

68043. R117975
   Succinyl-CoA + 4-Aminobutanoate <=> Succinate + 4-Aminobutanoyl-CoA

68044. R118107
   Carboxylate + 4-Aminobutanoyl-CoA <=> Acyl-CoA|Acylcoenzyme A| + 4-Aminobutanoate

68045. R118214
   Malonate + 4-Aminobutanoyl-CoA <=> Malonyl-CoA + 4-Aminobutanoate

68046. R118372
   beta-Alanine + 4-Aminobutanoyl-CoA <=> 4-Aminobutanoate + beta-Alanyl-CoA

68047. R57346
   beta-Alanyl-CoA + 3-Phosphonopyruvate <=> 2-Amino-3-phosphonopropanoate + 3-Oxopropionyl-CoA

68048. R55513
   Oxomalonate + 2-Amino-3-phosphonopropanoate <=> Aminomalonate + 3-Phosphonopyruvate

68049. R55606
   2-Oxohexanoic acid + 2-Amino-3-phosphonopropanoate <=> L-Norleucine + 3-Phosphonopyruvate

68050. R55607
   L-Norleucine + Parapyruvate <=> 2-Oxohexanoic acid + 4-Hydroxy-4-methylglutamate

68051. R54740
   Parapyruvate + 3-Aminopropane-1,2-diol <=> D-Glyceraldehyde + 4-Hydroxy-4-methylglutamate

68052. R54935
   3-Sulfino-L-alanine + Parapyruvate <=> 3-Sulfinylpyruvate + 4-Hydroxy-4-methylglutamate

68053. R54937
   3-Sulfino-L-alanine + 2-Oxo-3-hydroxy-4-phosphobutanoate <=> 3-Sulfinylpyruvate + O-Phospho-4-hydroxy-L-threonine

68054. R54940
   3-Sulfino-L-alanine + Clavulanate-9-aldehyde <=> 3-Sulfinylpyruvate + Clavaminic acid

68055. R54942
   3-Sulfino-L-alanine + 3-Oxo-3-phenylpropanoate <=> 3-Sulfinylpyruvate + L-beta-Phenylalanine

68056. R55041
   5-Hydroxyindolepyruvate + L-beta-Phenylalanine <=> 5-Hydroxy-L-tryptophan + 3-Oxo-3-phenylpropanoate

68057. R55136
   4-Methylene-2-oxoglutarate + L-beta-Phenylalanine <=> 4-Methylene-L-glutamate + 3-Oxo-3-phenylpropanoate

68058. R55230
   L-2-Amino-6-oxoheptanedioate + L-beta-Phenylalanine <=> LL-2,6-Diaminoheptanedioate + 3-Oxo-3-phenylpropanoate

68059. R55421
   5-Hydroxyindoleacetaldehyde + L-beta-Phenylalanine <=> Serotonin + 3-Oxo-3-phenylpropanoate

68060. R55451
   Oxomalonate + L-beta-Phenylalanine <=> Aminomalonate + 3-Oxo-3-phenylpropanoate

68061. R55697
   (7R)-7-(5-Carboxy-5-oxopentanoyl)aminocephalosporinate + L-beta-Phenylalanine <=> Cephalosporin C + 3-Oxo-3-phenylpropanoate

68062. R55733
   Aromatic oxo acid + L-beta-Phenylalanine <=> Aromatic amino acid + 3-Oxo-3-phenylpropanoate

68063. R55881
   3-Aminopropanal + L-beta-Phenylalanine <=> 1,3-Diaminopropane + 3-Oxo-3-phenylpropanoate